Beta oxidation of poly-unsaturated fatty acids (mitochondrial) in Homo sapiens
Subsystem of blankName (saracardoso/Metabolic_Models), a genome-scale metabolic model of Homo sapiens. It holds 22 reactions and 11 genes.

reaction | equation | compartment | EC | gene rule | PMID
MAR01174 | 3-oxo-10(R)-hydroxy-octadeca-(6E,8E,12Z)-trienoate + CoA -> 8(R)-hydroxy-hexadeca-(4E,6E,10Z)-trienoate + acetyl-CoA | mitochondria | 2.3.1.16, 1.1.1.211 | HADHA and HADHB and ACAA2 | 11356170
MAR01175 | 8(R)-hydroxy-hexadeca-(4E,6E,10Z)-trienoate + O2 -> 8(R)-hydroxy-hexadeca-(2E,4E,6E,10Z)-tetraenoate + H2O2 | mitochondria | 1.3.3.6 | ACOX3 or ACOX1 | 11356170
MAR01176 | 8(R)-hydroxy-hexadeca-(2E,4E,6E,10Z)-tetraenoate + H+ + NADPH -> 8(R)-hydroxy-hexadeca-(2E,6E,10Z)-trienoate + NADP+ | mitochondria | 1.3.1.34 | DECR1 or DECR2 | 11356170
MAR01177 | 8(R)-hydroxy-hexadeca-(2E,6E,10Z)-trienoate + H2O -> 3(S),8(R)-dihydroxy-(6E,10Z)-hexadecadienoate | mitochondria | 4.2.1.17 | HADHA and EHHADH and ECHS1 | 11356170
MAR01178 | 3(S),8(R)-dihydroxy-(6E,10Z)-hexadecadienoate + NAD+ -> 3-oxo-8(R)-hydroxy-hexadeca-(6E,10Z)-dienoate + H+ + NADH | mitochondria | 1.1.1.35, 1.1.1.211 | HSD17B10 and HADHA and HADH | 11356170
MAR01179 | 3-oxo-8(R)-hydroxy-hexadeca-(6E,10Z)-dienoate + CoA -> 6(R)-hydroxy-tetradeca-(4E,8Z)-dienoate + acetyl-CoA | mitochondria | 2.3.1.16, 1.1.1.211 | HADHA and HADHB and ACAA2 | 11356170
MAR01180 | 6(R)-hydroxy-tetradeca-(4E,8Z)-dienoate + O2 -> 6(R)-hydroxy-tetradeca-(2E,4E,8Z)-trienoate + H2O2 | mitochondria | 1.3.3.6 | ACOX3 or ACOX1 | 11356170
MAR01181 | 6(R)-hydroxy-tetradeca-(2E,4E,8Z)-trienoate + H+ + NADPH <-> 6(R)-hydroxy-tetradeca-(2E,8Z)-dienoate + NADP+ | mitochondria | 1.3.1.34 | DECR1 or DECR2 | 11356170
MAR01182 | 6(R)-hydroxy-tetradeca-(2E,8Z)-dienoate + H2O -> 3(S),6(R)-dihydroxy-tetradec-(8Z)-enoate | mitochondria | 4.2.1.17 | HADHA and EHHADH and ECHS1 | 11356170
MAR01183 | 3(S),6(R)-dihydroxy-tetradec-(8Z)-enoate + NAD+ -> 3-oxo-6(R)-hydroxy-tetradec-8-cis-enoate + H+ + NADH | mitochondria | 1.1.1.35, 1.1.1.211 | HSD17B10 and HADHA and HADH | 11356170
MAR01184 | 3-oxo-6(R)-hydroxy-tetradec-8-cis-enoate + CoA -> 4(R)-hydroxy-dodec-(6Z)-enoate + acetyl-CoA | mitochondria | 2.3.1.16, 1.1.1.211 | HADHA and HADHB and ACAA2 | 11356170
MAR01221 | 3-oxo-8(S)-hydroxy-hexadeca-(6E,10Z)-dienoate + CoA <-> 6(S)-hydroxy-tetradeca-(4E,8Z)-dienoate + acetyl-CoA | mitochondria | 2.3.1.16, 1.1.1.211 | HADHA and HADHB and ACAA2 | 11356170
MAR01223 | 6(S)-hydroxy-tetradeca-(4E,8Z)-dienoate + O2 -> 6(S)-hydroxy-tetradeca-(2E,4E,8Z)-trienoate + H2O2 | mitochondria | 1.3.3.6 | ACOX3 or ACOX1 | 11356170
MAR01222 | 6(S)-hydroxy-tetradeca-(2E,4E,8Z)-trienoate + H+ + NADPH <-> 6(S)-hydroxy-tetradeca-(2E,8Z)-dienoate + NADP+ | mitochondria | 1.3.1.34 | DECR1 or DECR2 | 11356170
MAR01224 | 6(S)-hydroxy-tetradeca-(2E,8Z)-dienoate + H2O -> 3(S),6(S)-dihydroxy-tetradec-(8Z)-enoate | mitochondria | 4.2.1.17 | HADHA and EHHADH and ECHS1 | 11356170
MAR01225 | 3(S),6(S)-dihydroxy-tetradec-(8Z)-enoate + NAD+ -> 3-oxo-6(S)-hydroxy-tetradec-(8Z)-enoate + H+ + NADH | mitochondria | 1.1.1.35, 1.1.1.211 | HSD17B10 and HADHA and HADH | 11356170
MAR01226 | 3-oxo-6(S)-hydroxy-tetradec-(8Z)-enoate + CoA -> 4(S)-hydroxy-dodec-(6Z)-enoate + acetyl-CoA | mitochondria | 2.3.1.16, 1.1.1.211 | HADHA and HADHB and ACAA2 | 11356170
MAR01216 | 3-oxo-10(S)-hydroxy-octadeca-(6E,8E,12Z)-trienoate + CoA -> 8(S)-hydroxy-hexadeca-(4E,6E,10Z)-trienoate + acetyl-CoA | mitochondria | 2.3.1.16, 1.1.1.211 | HADHA and HADHB and ACAA2 | 11356170
MAR01217 | 8(S)-hydroxy-hexadeca-(4E,6E,10Z)-trienoate + O2 -> 8(S)-hydroxy-hexadeca-(2E,4E,6E,10Z)-tetraenoate + H2O2 | mitochondria | 1.3.3.6 | ACOX3 or ACOX1 | 11356170
MAR01218 | 8(S)-hydroxy-hexadeca-(2E,4E,6E,10Z)-tetraenoate + H+ + NADPH -> 8(S)-hydroxy-hexadeca-(2E,6E,10Z)-trienoate + NADP+ | mitochondria | 1.3.1.34 | DECR1 or DECR2 | 11356170
MAR01219 | 3(S),8(S)-dihydroxy-(6E,10Z)-hexadecadienoate <-> 8(S)-hydroxy-hexadeca-(2E,6E,10Z)-trienoate + H2O | mitochondria | 4.2.1.17 | HADHA and EHHADH and ECHS1 | 11356170
MAR01220 | 3(S),8(S)-dihydroxy-(6E,10Z)-hexadecadienoate + NAD+ <-> 3-oxo-8(S)-hydroxy-hexadeca-(6E,10Z)-dienoate + H+ + NADH | mitochondria | 1.1.1.35, 1.1.1.211 | HSD17B10 and HADHA and HADH | 11356170

Genes: HADHA, HADHB, ACAA2, ACOX3, ACOX1, DECR1, DECR2, EHHADH, ECHS1, HSD17B10, HADH